One subsystem of blankName (saracardoso/Metabolic_Models), a genome-scale metabolic model of Homo sapiens: 11 reactions and 8 genes.

1. MAR06393
   hydroxide + monodehydroascorbate -> dehydroascorbic acid + H2O  (cytosol)
   Evidence: PMID 11160563

2. MAR06394, EC 1.8.5.-
   ascorbate + lipoic acid <-> dehydroascorbic acid + dihydrolipoate  (cytosol)
   Evidence: PMID 11160563

3. MAR06396
   dehydroascorbic acid + H+ + NADPH -> ascorbate + NADP+  (cytosol)
   Genes: GLRX2 or GLRX

4. MAR08619
   ascorbate + 2 H+ + 2 O2- -> dehydroascorbic acid + 2 H2O2  (cytosol) Closed in the default model.

5. MAR08620
   dehydroascorbic acid + 2 GSH -> ascorbate + GSSG  (cytosol) Closed in the default model.

6. MAR08621
   dehydroascorbic acid + H2O -> 2,3-diketo-L-gulonate  (cytosol) Closed in the default model.

7. MAR08624
   2,3-diketo-L-gulonate + H2O2 -> 2 H+ + oxalate + threonate  (cytosol) Closed in the default model.

8. MAR08345
   D-glucurono-6,3-lactone + H2O -> glucuronate + H+  (endoplasmic reticulum) Closed in the default model.

9. MAR08346
   H2O + L-gulono-1,4-lactone -> H+ + L-gulonate  (endoplasmic reticulum)
   Genes: RGN Closed in the default model.

10. MAR08348
   D-glucurono-6,3-lactone + H+ + NADPH -> L-gulono-1,4-lactone + NADP+  (cytosol) Closed in the default model.

11. MAR08349, EC 1.2.1.3
   D-glucurono-6,3-lactone + 2 H2O + NAD+ -> D-glucarate + 3 H+ + NADH  (cytosol)
   Genes: ALDH3A2 or ALDH2 or ALDH1B1 or ALDH9A1 or ALDH7A1 Closed in the default model.

Subsystem: Ascorbate and aldarate metabolism